Phosphonate and phosphinate metabolism in Lactiplantibacillus plantarum
Subsystem of Lactobacillus plantarum strain MF1298 (Tjmoutinho/Lactobacillus), a genome-scale metabolic model of Lactiplantibacillus plantarum. It holds 3 reactions and 3 genes.
The model file names no subsystems; reactions are grouped by the subsystem or pathway that their identifiers have in BiGG, VMH, KEGG or MetaCyc, so a group may be only a fragment of its pathway.

- CTP + Ciliatine <=> PPi + H+ + CMPciliatine in the cytosol. CTP:ethanolamine-phosphate cytidylyltransferase (EC 2.7.7.14), encoded by 1590_._323_._peg_._1269.
- Pyruvate + Ciliatine <=> L-Alanine + Phosphonoacetaldehyde in the cytosol. (2-Aminoethyl)phosphonate:pyruvate aminotransferase (EC 2.6.1.37), encoded by 1590_._323_._peg_._552.
- H2O + Phosphonoacetaldehyde => Phosphate + H+ + Acetaldehyde in the cytosol. 2-Phosphonoacetaldehyde phosphonohydrolase (EC 3.11.1.1), encoded by 1590_._323_._peg_._553.